One subsystem of Neisseria_gonorrhoeae_FA_1090_SEED_model (yw595/SEED), a genome-scale metabolic model of Neisseria gonorrhoeae FA 1090: 8 reactions and 8 genes.

1. N2-Acetyl-L-ornithine:2-oxoglutarate aminotransferase, EC 2.6.1.11
   2-Oxoglutarate + N-Acetylornithine ⇌ L-Glutamate + 2-Acetamido-5-oxopentanoate  (cytosol)
   Genes: peg.520

2. N2-Acetyl-L-ornithine:L-glutamate N-acetyltransferase, EC 2.3.1.35
   L-Glutamate + N-Acetylornithine ⇌ Ornithine + N-Acetyl-L-glutamate  (cytosol)
   Genes: peg.1053

3. Carbamoyl-phosphate:L-ornithine carbamoyltransferase, EC 2.1.3.3
   Ornithine + Carbamoylphosphate → Phosphate + 2 H+ + Citrulline  (cytosol)
   Genes: peg.1091

4. L-Citrulline:L-aspartate ligase (AMP-forming), EC 6.3.4.5
   ATP + L-Aspartate + Citrulline ⇌ PPi + AMP + L-Argininosuccinate  (cytosol)
   Genes: peg.1800

5. N-(L-Argininosuccinate) arginie-lyase, EC 4.3.2.1
   L-Argininosuccinate ⇌ L-Arginine + Fumarate  (cytosol)
   Genes: peg.258

6. ATP:N-acetyl-L-glutamate 5-phosphotransferase, EC 2.7.2.8
   ATP + H+ + N-Acetyl-L-glutamate ⇌ ADP + n-acetylglutamyl-phosphate  (cytosol)
   Genes: peg.176

7. N-Acetyl-L-glutamate-5-semialdehyde:NADP+ 5-oxidoreductase, EC 1.2.1.38
   NADPH + n-acetylglutamyl-phosphate → NADP + Phosphate + 2-Acetamido-5-oxopentanoate  (cytosol)
   Genes: peg.908

8. Acetyl-CoA:L-glutamate N-acetyltransferase, EC 2.3.1.1
   Acetyl-CoA + L-Glutamate → CoA + H+ + N-Acetyl-L-glutamate  (cytosol)
   Genes: (peg.1053) or (peg.639)

Genes: peg.258, peg.1800, peg.520, peg.1091, peg.1053, peg.176, peg.639, peg.908

Subsystem: Arginine Biosynthesis